De Novo Triacylglycerol Biosynthesis TG(18:1(9Z)/18:3(9Z,12Z,15Z)/20:3(5Z,8Z,11Z)) (SMP0086158, PW087177)

Organism: Caenorhabditis elegans
Category: Metabolic

Summary:
A triglyceride (TG, triacylglycerol, TAG, or triacylglyceride) is an ester derived from glycerol and three fatty acids. Triglycerides are the main constituents of body fat in humans and other animals, as well as vegetable fat (Wikipedia). De novo biosynthesis of triglycerides is also known as the phosphatidic acid pathway. All membrane-localized enzymes are coloured dark green in the image. First, dihydroxyacetone phosphate (or glycerone phosphate) from glycolysis is used by the cytoplasmic enzyme glycerol-3-phosphate dehydrogenase [NAD(+)] to synthesize sn-glycerol 3-phosphate. Second, the mitochondrial outer membrane enzyme glycerol-3-phosphate acyltransferase esterifies an acyl-group to the sn-1 position of sn-glycerol 3-phosphate to form 1-acyl-sn-glycerol 3-phosphate (lysophosphatidic acid or LPA). The next three steps are localized to the endoplasmic reticulum membrane. The enzyme 1-acyl-sn-glycerol-3-phosphate acyltransferase converts LPA into phosphatidic acid (1,2-diacyl-sn-glycerol 3-phosphate) by esterifying an acyl-group to the sn-2 position of the glycerol backbone. Next, phosphatidate phosphatase catalyzes the conversion of phosphatidic acid into diacylglycerol. Last, the enzyme diacylglycerol O-acyltransferase synthesizes triacylglycerol from diacylglycerol and a fatty acyl-CoA.

Proteins:
Probable glycerol-3-phosphate dehydrogenase 2 (gpdh-2, P34517); O-acyltransferase (mboa-2, Q9NCE1); LiPIN (Mammalian lipodystrophy associated) homolog (lpin-1, Q9XXT5); Putative 1-acyl-sn-glycerol-3-phosphate acyltransferase acl-1 (acl-1, Q93841); Probable glycerol-3-phosphate acyltransferase, mitochondrial (acl-6, Q22949)

Metabolites:
Coenzyme A; DG(18:1(9Z)/18:3(9Z,12Z,15Z)/0:0); Dihydroxyacetone phosphate; Glycerol 3-phosphate; Hydrogen Ion; LPA(18:1(9Z)/0:0); Meadoyl-CoA; NAD; NADH; Oleoyl-CoA; PA(18:1(9Z)/18:3(9Z,12Z,15Z)); Phosphate; TG(18:1(9Z)/18:3(9Z,12Z,15Z)/20:3(5Z,8Z,11Z)); Water; alpha-Linolenoyl-CoA

Steps:
1. NADH + Dihydroxyacetone phosphate + Hydrogen Ion => NAD + Glycerol 3-phosphate; enzyme: Glycerol-3-phosphate dehydrogenase [NAD(+)], cytoplasmic (gpdh-2)
2. Oleoyl-CoA + Glycerol 3-phosphate => Coenzyme A + LPA(18:1(9Z)/0:0); enzyme: Probable glycerol-3-phosphate acyltransferase, mitochondrial (acl-6)
3. Transport: LPA(18:1(9Z)/0:0) [Mitochondrial Outer Membrane] => LPA(18:1(9Z)/0:0) [Endoplasmic Reticulum Membrane]
4. LPA(18:1(9Z)/0:0) + alpha-Linolenoyl-CoA => Coenzyme A + PA(18:1(9Z)/18:3(9Z,12Z,15Z)); enzyme: Putative 1-acyl-sn-glycerol-3-phosphate acyltransferase acl-1 (acl-1)
5. Water + PA(18:1(9Z)/18:3(9Z,12Z,15Z)) => DG(18:1(9Z)/18:3(9Z,12Z,15Z)/0:0) + Phosphate; enzyme: LiPIN (Mammalian lipodystrophy associated) homolog (lpin-1)
6. DG(18:1(9Z)/18:3(9Z,12Z,15Z)/0:0) + Meadoyl-CoA => Coenzyme A + TG(18:1(9Z)/18:3(9Z,12Z,15Z)/20:3(5Z,8Z,11Z)); enzyme: O-acyltransferase (mboa-2)

Linked pathways:
Glycolysis via Dihydroxyacetone phosphate